KBase model GCF_000014825.1: D-Alanine metabolism
Organism: Rhodopseudomonas palustris BisA53
3 reactions and 2 genes.
The model file names no subsystems; reactions are grouped by the subsystem or pathway that their identifiers have in BiGG, VMH, KEGG or MetaCyc, so a group may be only a fragment of its pathway.

1. alanine racemase (rxn00283_c0), EC 5.1.1.1
   L-Alanine <-> D-Alanine  (cytosol)
   Genes: RPE_RS16715
   KEGG R00401

2. D-Alanine:2-oxoglutarate aminotransferase (rxn00849_c0), EC 2.6.1.21
   2-Oxoglutarate + D-Alanine <-> Pyruvate + D-Glutamate  (cytosol)
   Genes: RPE_RS13865
   KEGG R01148

3. D-AlanineD-Alanine ligase (ADP-forming) (rxn00851_c0), EC 6.3.2.4
   ATP + 2 D-Alanine -> ADP + Phosphate + H+ + Ala-Ala  (cytosol)
   KEGG R01150

Genes: RPE_RS13865, RPE_RS16715